One subsystem of Path2Models BMID000000141698, a genome-scale metabolic model of Haemophilus influenzae F3031: 1 reaction and 1 gene.
The model assigns no subsystems; reactions are grouped by the KEGG pathway of their KEGG reaction, so a group may be only a fragment of its pathway. Arrows are two-way because the pipeline did not curate directions.

- H2O + jasmonoyl-CoA ⇌ H(+) + CoA + (+)-7-iso-jasmonate in the intracellular. R07902 (EC 3.1.2.20, 3.2.1.-), encoded by MetaCyc_GJN7_70_MONOMER.

Subsystem: alpha-Linolenic acid metabolism